Peroxisome - Desulfovibrio sp. 86
KEGG pathway delf04146
Organism: Desulfovibrio sp. 86 (Prokaryotes > Bacteria > Thermodesulfobacteriota > Desulfovibrio)
Derived from the reference map by orthology, which does not show that the pathway is active here.
Only part of this genome's gene assignments is listed here.
Class: Cellular Processes > Transport and catabolism

Peroxisomes are essential organelles that play a key role in redox signalling and lipid homeostasis. They contribute to many crucial metabolic processes such as fatty acid oxidation, biosynthesis of ether lipids and free radical detoxification. The biogenesis of peroxisomes starts with the early peroxins PEX3, PEX16 and PEX19 and proceeds via several steps. The import of membrane proteins into peroxisomes needs PEX19 for recognition, targeting and insertion via docking at PEX3. Matrix proteins in the cytosol are recognized by peroxisomal targeting signals (PTS) and transported to the docking complex at the peroxisomal membrane. Peroxisomes' deficiencies lead to severe and often fatal inherited peroxisomal disorders (PD). PDs are usually classified in two groups. The first group is disorders of peroxisome biogenesis which include Zellweger syndrome, and the second group is single peroxisomal enzyme deficiencies.

## Genes
- icd (DESU86_1846): isocitrate dehydrogenase [K00031; EC 1.1.1.42]
- lcfB (DESU86_3171): long-chain-fatty-acid---CoA ligase [K01897; EC 6.2.1.3]
- katA (DESU86_0458): catalase [K03781; EC 1.11.1.6]
- sodB (DESU86_2638): superoxide dismutase, Fe-Mn family [K04564; EC 1.15.1.1]
- sodC (DESU86_2312): superoxide dismutase, Cu-Zn family [K04565; EC 1.15.1.1]
